Nicotinate and nicotinamide metabolism in Yarrowia lipolytica
Subsystem of v4.1.2 (Halion1/dFBA-Y.lipo), a genome-scale metabolic model of Yarrowia lipolytica. It holds 30 reactions and 20 genes.

1. 5'-nucleotidase (CMP) (y000076), EC 3.1.3.-
   CMP + H2O → cytidine + phosphate  (cytoplasm)
   Genes: YALI0F26785g
   Evidence: PMID 11934891, 23670538
   Note: Reaction included due to orthology and bidirectional BLAST with S. cerevisiae gene, added by getModelFromHomology

2. 5'-nucleotidase (IMP) (y000077), EC 3.1.3.99
   H2O + IMP → inosine + phosphate  (cytoplasm)
   Genes: YALI0E11913g
   Evidence: PMID 12735798
   Note: Reaction included due to orthology and bidirectional BLAST with S. cerevisiae gene, added by getModelFromHomology

3. inosine phosphorylase (y000951), EC 2.4.2.1
   inosine + phosphate ⇌ alpha-D-ribose 1-phosphate + hypoxanthine  (cytoplasm)
   Genes: YALI0F30129g
   Evidence: PMID 23670538
   Note: Reaction included due to orthology and bidirectional BLAST with S. cerevisiae gene, added by getModelFromHomology

4. guanosine phosphorylase (y000949), EC 2.4.2.1
   guanosine + phosphate ⇌ alpha-D-ribose 1-phosphate + guanine  (cytoplasm)
   Genes: YALI0F30129g
   Evidence: PMID 23670538
   Note: Reaction included due to orthology and bidirectional BLAST with S. cerevisiae gene, added by getModelFromHomology

5. purine-nucleoside phosphorylase (nicotinate) (y200010), EC 2.4.2.1
   phosphate + nicotinate D-ribonucleoside ⇌ alpha-D-ribose 1-phosphate + H+ + nicotinate  (cytoplasm)
   Genes: YALI0F30129g
   Note: Reaction curated by previous model reconstruction (iNL895, iYL619_PCP, etc.)

6. NAPRtase (y000774), EC 6.3.4.21
   H+ + nicotinate + PRPP → diphosphate + nicotinic acid D-ribonucleotide  (cytoplasm)
   Genes: YALI0B00220g
   Note: Reaction included due to orthology and bidirectional BLAST with S. cerevisiae gene, added by getModelFromHomology

7. nicotinate-nucleotide adenylyltransferase (y000785), EC 2.7.7.1, 2.7.7.18
   ATP + H+ + nicotinic acid D-ribonucleotide → deamido-NAD(+) + diphosphate  (cytoplasm)
   Genes: YALI0E25652g
   Evidence: PMID 15078171
   Note: Reaction included due to orthology and bidirectional BLAST with S. cerevisiae gene, added by getModelFromHomology

8. NAD synthase (y000768), EC 6.3.5.1
   ATP + deamido-NAD(+) + H2O + L-glutamine → AMP + diphosphate + H+ + L-glutamate + NAD  (cytoplasm)
   Genes: YALI0A20108g
   Evidence: PMID 12771147
   Note: Reaction included due to orthology and bidirectional BLAST with S. cerevisiae gene, added by getModelFromHomology

9. 5'-nucleotidase (UMP) (y000078), EC 3.1.3.-
   H2O + UMP → phosphate + uridine  (cytoplasm)
   Genes: YALI0F26785g
   Evidence: PMID 11934891, 23670538
   Note: Reaction included due to orthology and bidirectional BLAST with S. cerevisiae gene, added by getModelFromHomology

10. uridine hydrolase (y004045), EC 3.2.2.3
   H2O + uridine → D-ribose + uracil  (cytoplasm)
   Genes: YALI0F03597g
   Evidence: PMID 23670538
   Note: Reaction included due to orthology and bidirectional BLAST with S. cerevisiae gene, added by getModelFromHomology

11. NAD diphosphatase (y000764), EC 3.6.1.22
   H2O + NAD → AMP + 2 H+ + NMN  (peroxisome)
   Genes: YALI0F08283g
   Note: Reaction included due to orthology with S. cerevisiae gene, added by getModelFromHomology

12. NAD kinase (y000765), EC 2.7.1.23, 2.7.1.86
   ATP + NAD → ADP + H+ + NADP(+)  (cytoplasm)
   Genes: YALI0E23991g or YALI0E27874g
   Evidence: PMID 15978040

13. succinate-semialdehyde dehydrogenase (NADP) (y001023), EC 1.2.1.16
   H2O + NADP(+) + succinic semialdehyde → 2 H+ + NADPH + succinate  (cytoplasm)
   Genes: YALI0F26191g
   Evidence: PMID 11031268
   Note: Reaction included due to bidirectional BLAST with S. cerevisiae gene, added by getModelFromHomology

14. NAD kinase (y000766), EC 2.7.1.23, 2.7.1.86
   ATP + NAD → ADP + H+ + NADP(+)  (mitochondrion)
   Genes: YALI0E17963g or YALI0E23991g or YALI0E27874g
   Evidence: PMID 15978040

15. NAD nucleosidase nuclear (y000767), EC 3.5.1.-
   H2O + NAD → ADP-ribose + H+ + nicotinamide  (nucleus)
   Genes: YALI0C23034g or YALI0F11583g
   Evidence: PMID 17482543
   Note: Reaction included due to orthology and bidirectional BLAST with S. cerevisiae gene, added by getModelFromHomology

16. NAD synthase (y000769), EC 6.3.5.1
   ATP + deamido-NAD(+) + H2O + L-glutamine ⇌ AMP + diphosphate + H+ + L-glutamate + NAD  (nucleus)
   Genes: YALI0A20108g
   Evidence: PMID 12771147
   Note: Reaction included due to orthology and bidirectional BLAST with S. cerevisiae gene, added by getModelFromHomology

17. NADH kinase (y000771), EC 2.7.1.23, 2.7.1.86
   ATP + NADH → ADP + H+ + NADPH  (cytoplasm)
   Genes: YALI0E23991g or YALI0E27874g
   Evidence: PMID 15978040

18. NADH kinase mitochondrial (y000772), EC 2.7.1.23, 2.7.1.86
   ATP + NADH → ADP + H+ + NADPH  (mitochondrion)
   Genes: YALI0E17963g or YALI0E23991g or YALI0E27874g
   Evidence: PMID 15978040

19. NAPRtase (y000775), EC 6.3.4.21
   H+ + nicotinate + PRPP → diphosphate + nicotinic acid D-ribonucleotide  (mitochondrion)
   Genes: YALI0B00220g
   Note: Reaction included due to orthology and bidirectional BLAST with S. cerevisiae gene, added by getModelFromHomology

20. nicotinamide-nucleotide adenylyltransferase (y000784), EC 2.7.7.1, 2.7.7.18
   ATP + H+ + NMN → diphosphate + NAD  (nucleus)
   Genes: YALI0E25652g
   Evidence: PMID 15078171
   Note: Reaction included due to orthology and bidirectional BLAST with S. cerevisiae gene, added by getModelFromHomology

21. nicotinate-nucleotide diphosphorylase (carboxylating) (y000786), EC 2.4.2.19
   2 H+ + PRPP + quinolinate → CO2 + diphosphate + nicotinic acid D-ribonucleotide  (cytoplasm)
   Genes: YALI0E07073g
   Note: Reaction included due to bidirectional BLAST with S. cerevisiae gene, added by getModelFromHomology

22. nicotinate-nucleotide diphosphorylase (carboxylating) (y000787), EC 2.4.2.19
   2 H+ + PRPP + quinolinate → CO2 + diphosphate + nicotinic acid D-ribonucleotide  (mitochondrion)
   Genes: YALI0E07073g
   Note: Reaction included due to bidirectional BLAST with S. cerevisiae gene, added by getModelFromHomology

23. guanosine phosphorylase (y000950), EC 2.4.2.1
   guanosine + phosphate ⇌ alpha-D-ribose 1-phosphate + guanine  (mitochondrion)
   Genes: YALI0F30129g
   Evidence: PMID 23670538
   Note: Reaction included due to orthology and bidirectional BLAST with S. cerevisiae gene, added by getModelFromHomology

24. nicotinamidase (y000781), EC 3.5.1.19
   H2O + nicotinamide → ammonium + nicotinate  (cytoplasm)
   Genes: YALI0A21153g
   Note: Reaction included due to orthology and bidirectional BLAST with S. cerevisiae gene, added by getModelFromHomology

25. nicotinamide-nucleotide adenylyltransferase (y000783), EC 2.7.7.1, 2.7.7.18
   ATP + H+ + NMN → diphosphate + NAD  (cytoplasm)
   Genes: YALI0E25652g
   Evidence: PMID 15078171
   Note: Reaction included due to orthology and bidirectional BLAST with S. cerevisiae gene, added by getModelFromHomology

26. purine-nucleoside phosphorylase (y000943), EC 2.4.2.1, 2.4.2.28, 3.2.2.3
   nicotinamide ribose + phosphate → alpha-D-ribose 1-phosphate + H+ + nicotinamide  (cytoplasm)
   Genes: YALI0F03597g and YALI0B13420g and YALI0F30129g
   Evidence: PMID 17482543
   Note: Reaction included due to orthology and bidirectional BLAST with S. cerevisiae gene, added by getModelFromHomology

27. ribosylnicotinamide kinase (y000983), EC 2.7.1.173, 2.7.1.22
   ATP + nicotinamide ribose → ADP + H+ + NMN  (cytoplasm)
   Genes: YALI0B14729g
   Evidence: PMID 15137942
   Note: Reaction included due to orthology with S. cerevisiae gene, added by getModelFromHomology

28. nucleotidase (NMN) (y200011), EC 3.1.3.5
   H2O + NMN → nicotinamide ribose + phosphate  (cytoplasm)
   Genes: YALI0A08217g or YALI0C19866g
   Note: Reaction curated by previous model reconstruction (iNL895, iYL619_PCP, etc.)

29. nucleotidase (nicotinate D-ribonucleotide) (y200012), EC 3.1.3.5
   H2O + nicotinate D-ribonucleotide → phosphate + nicotinate D-ribonucleoside  (cytoplasm)
   Genes: YALI0A08217g or YALI0C19866g
   Note: Reaction curated by previous model reconstruction (iNL895, iYL619_PCP, etc.)

30. nicotinate riboside kinase (y200013), EC 2.7.1.22
   ATP + nicotinate D-ribonucleoside → ADP + H+ + nicotinate D-ribonucleotide  (cytoplasm)
   Genes: YALI0B14729g
   Note: Reaction curated by previous model reconstruction (iNL895, iYL619_PCP, etc.)

Genes: YALI0F26785g, YALI0E11913g, YALI0F08283g, YALI0E23991g, YALI0E27874g, YALI0E17963g, YALI0C23034g, YALI0F11583g, YALI0A20108g, YALI0B00220g, YALI0A21153g, YALI0E25652g, YALI0E07073g, YALI0F03597g, YALI0B13420g, YALI0F30129g, YALI0B14729g, YALI0F26191g, YALI0A08217g, YALI0C19866g